Pathway: Fatty acid metabolism - Xylophilus sp. GOD-11R
KEGG pathway xyg01212
Organism: Xylophilus sp. GOD-11R (Prokaryotes > Bacteria > Betaproteobacteria > Xylophilus)
The steps and any description are KEGG's general ones. This genome's genes are matched to them by orthology.
Class: Pathway map

Fatty acid biosynthesis, elongation (module M00083, complete in this genome):
1. Acetyl-[acyl-carrier protein] + Malonyl-[acyl-carrier protein] => Acetoacetyl-[acp]. Acetyl-[acyl-carrier protein] + Malonyl-[acyl-carrier protein] <=> Acetoacetyl-[acp] + CO2 + Acyl-carrier protein (R04355, EC 2.3.1.179, 2.3.1.41). Catalysed by 3-oxoacyl-[acyl-carrier-protein] synthase I: R9X41_23630; 3-oxoacyl-[acyl-carrier-protein] synthase II: R9X41_00005, fabF (R9X41_17915).
2. Acetoacetyl-[acp] => (3R)-3-Hydroxybutanoyl-[acyl-carrier protein]. (3R)-3-Hydroxybutanoyl-[acyl-carrier protein] + NADP+ <=> Acetoacetyl-[acp] + NADPH + H+ (R04533, EC 1.1.1.100). Catalysed by 3-oxoacyl-[acyl-carrier protein] reductase: R9X41_00440, R9X41_03515, R9X41_07020, R9X41_14740, R9X41_16725, fabG (R9X41_17925), R9X41_18125, fabG (R9X41_23640).
3. (3R)-3-Hydroxybutanoyl-[acyl-carrier protein] => But-2-enoyl-[acyl-carrier protein]. (3R)-3-Hydroxybutanoyl-[acyl-carrier protein] <=> But-2-enoyl-[acyl-carrier protein] + H2O (R04428, EC 4.2.1.59). Catalysed by 3-hydroxyacyl-[acyl-carrier-protein] dehydratase: fabZ (R9X41_08630).
4. But-2-enoyl-[acyl-carrier protein] => Butyryl-[acp]. Butyryl-[acp] + NAD+ <=> But-2-enoyl-[acyl-carrier protein] + NADH + H+ (R04429, EC 1.3.1.9). Catalysed by enoyl-[acyl-carrier protein] reductase I: fabI (R9X41_09630). Alternatively: Butyryl-[acp] + NADP+ <=> But-2-enoyl-[acyl-carrier protein] + NADPH + H+ (R04430, EC 1.3.1.10). Catalysed by enoyl-[acyl-carrier protein] reductase I: fabI.
5. Butyryl-[acp] + Malonyl-[acyl-carrier protein] => 3-Oxohexanoyl-[acp]. Butyryl-[acp] + Malonyl-[acyl-carrier protein] <=> 3-Oxohexanoyl-[acp] + CO2 + Acyl-carrier protein (R04952, EC 2.3.1.179, 2.3.1.41). Catalysed by 3-oxoacyl-[acyl-carrier-protein] synthase I: R9X41_23630; 3-oxoacyl-[acyl-carrier-protein] synthase II: R9X41_00005, fabF.
6. 3-Oxohexanoyl-[acp] => (3R)-3-Hydroxyhexanoyl-[acyl-carrier protein]. (3R)-3-Hydroxyhexanoyl-[acyl-carrier protein] + NADP+ <=> 3-Oxohexanoyl-[acp] + NADPH + H+ (R04953, EC 1.1.1.100). Catalysed by 3-oxoacyl-[acyl-carrier protein] reductase: R9X41_00440, R9X41_03515, R9X41_07020, R9X41_14740, R9X41_16725, fabG, R9X41_18125.
7. (3R)-3-Hydroxyhexanoyl-[acyl-carrier protein] => trans-Hex-2-enoyl-[acp]. (3R)-3-Hydroxyhexanoyl-[acyl-carrier protein] <=> trans-Hex-2-enoyl-[acp] + H2O (R04954, EC 4.2.1.59). Catalysed by 3-hydroxyacyl-[acyl-carrier-protein] dehydratase: fabZ.
8. trans-Hex-2-enoyl-[acp] => Hexanoyl-[acp]. Hexanoyl-[acp] + NAD+ <=> trans-Hex-2-enoyl-[acp] + NADH + H+ (R04955, EC 1.3.1.9). Catalysed by enoyl-[acyl-carrier protein] reductase I: fabI. Alternatively: Hexanoyl-[acp] + NADP+ <=> trans-Hex-2-enoyl-[acp] + NADPH + H+ (R04956, EC 1.3.1.10). Catalysed by enoyl-[acyl-carrier protein] reductase I: fabI.
9. Hexanoyl-[acp] + Malonyl-[acyl-carrier protein] => 3-Oxooctanoyl-[acp]. Hexanoyl-[acp] + Malonyl-[acyl-carrier protein] <=> 3-Oxooctanoyl-[acp] + CO2 + Acyl-carrier protein (R04957, EC 2.3.1.179, 2.3.1.41). Catalysed by 3-oxoacyl-[acyl-carrier-protein] synthase I: R9X41_23630; 3-oxoacyl-[acyl-carrier-protein] synthase II: R9X41_00005, fabF.
10. 3-Oxooctanoyl-[acp] => (3R)-3-Hydroxyoctanoyl-[acyl-carrier protein]. (3R)-3-Hydroxyoctanoyl-[acyl-carrier protein] + NADP+ <=> 3-Oxooctanoyl-[acp] + NADPH + H+ (R04536, EC 1.1.1.100). Catalysed by 3-oxoacyl-[acyl-carrier protein] reductase: R9X41_00440, R9X41_03515, R9X41_07020, R9X41_14740, R9X41_16725, fabG, R9X41_18125.
11. (3R)-3-Hydroxyoctanoyl-[acyl-carrier protein] => trans-Oct-2-enoyl-[acp]. (3R)-3-Hydroxyoctanoyl-[acyl-carrier protein] <=> trans-Oct-2-enoyl-[acp] + H2O (R04537, EC 4.2.1.59). Catalysed by 3-hydroxyacyl-[acyl-carrier-protein] dehydratase: fabZ.
12. trans-Oct-2-enoyl-[acp] => Octanoyl-[acp]. Octanoyl-[acp] + NAD+ <=> trans-Oct-2-enoyl-[acp] + NADH + H+ (R04958, EC 1.3.1.9). Catalysed by enoyl-[acyl-carrier protein] reductase I: fabI. Alternatively: Octanoyl-[acp] + NADP+ <=> trans-Oct-2-enoyl-[acp] + NADPH + H+ (R04959, EC 1.3.1.10). Catalysed by enoyl-[acyl-carrier protein] reductase I: fabI.
13. Octanoyl-[acp] + Malonyl-[acyl-carrier protein] => 3-Oxodecanoyl-[acp]. Octanoyl-[acp] + Malonyl-[acyl-carrier protein] <=> 3-Oxodecanoyl-[acp] + CO2 + Acyl-carrier protein (R04960, EC 2.3.1.179, 2.3.1.41). Catalysed by 3-oxoacyl-[acyl-carrier-protein] synthase I: R9X41_23630; 3-oxoacyl-[acyl-carrier-protein] synthase II: R9X41_00005, fabF.
14. 3-Oxodecanoyl-[acp] => (3R)-3-Hydroxydecanoyl-[acyl-carrier protein]. (3R)-3-Hydroxydecanoyl-[acyl-carrier protein] + NADP+ <=> 3-Oxodecanoyl-[acp] + NADPH (R04534, EC 1.1.1.100). Catalysed by 3-oxoacyl-[acyl-carrier protein] reductase: R9X41_00440, R9X41_03515, R9X41_07020, R9X41_14740, R9X41_16725, fabG, R9X41_18125.
15. (3R)-3-Hydroxydecanoyl-[acyl-carrier protein] => trans-Dec-2-enoyl-[acp]. (3R)-3-Hydroxydecanoyl-[acyl-carrier protein] <=> trans-Dec-2-enoyl-[acp] + H2O (R04535, EC 4.2.1.59). Catalysed by 3-hydroxyacyl-[acyl-carrier-protein] dehydratase: fabZ.
16. trans-Dec-2-enoyl-[acp] => Decanoyl-[acp]. Decanoyl-[acp] + NAD+ <=> trans-Dec-2-enoyl-[acp] + NADH + H+ (R04961, EC 1.3.1.9). Catalysed by enoyl-[acyl-carrier protein] reductase I: fabI. Alternatively: Decanoyl-[acp] + NADP+ <=> trans-Dec-2-enoyl-[acp] + NADPH + H+ (R04962, EC 1.3.1.10). Catalysed by enoyl-[acyl-carrier protein] reductase I: fabI.
17. Decanoyl-[acp] + Malonyl-[acyl-carrier protein] => 3-Oxododecanoyl-[acp]. Decanoyl-[acp] + Malonyl-[acyl-carrier protein] <=> 3-Oxododecanoyl-[acp] + CO2 + Acyl-carrier protein (R04963, EC 2.3.1.179, 2.3.1.41). Catalysed by 3-oxoacyl-[acyl-carrier-protein] synthase I: R9X41_23630; 3-oxoacyl-[acyl-carrier-protein] synthase II: R9X41_00005, fabF.
18. 3-Oxododecanoyl-[acp] => (3R)-3-Hydroxydodecanoyl-[acyl-carrier protein]. (3R)-3-Hydroxydodecanoyl-[acyl-carrier protein] + NADP+ <=> 3-Oxododecanoyl-[acp] + NADPH + H+ (R04964, EC 1.1.1.100). Catalysed by 3-oxoacyl-[acyl-carrier protein] reductase: R9X41_00440, R9X41_03515, R9X41_07020, R9X41_14740, R9X41_16725, fabG, R9X41_18125.
19. (3R)-3-Hydroxydodecanoyl-[acyl-carrier protein] => trans-Dodec-2-enoyl-[acp]. (3R)-3-Hydroxydodecanoyl-[acyl-carrier protein] <=> trans-Dodec-2-enoyl-[acp] + H2O (R04965, EC 4.2.1.59). Catalysed by 3-hydroxyacyl-[acyl-carrier-protein] dehydratase: fabZ.
20. trans-Dodec-2-enoyl-[acp] => Dodecanoyl-[acyl-carrier protein]. Dodecanoyl-[acyl-carrier protein] + NAD+ <=> trans-Dodec-2-enoyl-[acp] + NADH + H+ (R04724, EC 1.3.1.9). Catalysed by enoyl-[acyl-carrier protein] reductase I: fabI. Alternatively: Dodecanoyl-[acyl-carrier protein] + NADP+ <=> trans-Dodec-2-enoyl-[acp] + NADPH + H+ (R04725, EC 1.3.1.10). Catalysed by enoyl-[acyl-carrier protein] reductase I: fabI.
21. Dodecanoyl-[acyl-carrier protein] + Malonyl-[acyl-carrier protein] => 3-Oxotetradecanoyl-[acp]. Dodecanoyl-[acyl-carrier protein] + Malonyl-[acyl-carrier protein] <=> 3-Oxotetradecanoyl-[acp] + CO2 + Acyl-carrier protein (R04726, EC 2.3.1.179, 2.3.1.41). Catalysed by 3-oxoacyl-[acyl-carrier-protein] synthase I: R9X41_23630; 3-oxoacyl-[acyl-carrier-protein] synthase II: R9X41_00005, fabF.
22. 3-Oxotetradecanoyl-[acp] => (3R)-3-Hydroxytetradecanoyl-[acyl-carrier protein]. (3R)-3-Hydroxytetradecanoyl-[acyl-carrier protein] + NADP+ <=> 3-Oxotetradecanoyl-[acp] + NADPH + H+ (R04566, EC 1.1.1.100). Catalysed by 3-oxoacyl-[acyl-carrier protein] reductase: R9X41_00440, R9X41_03515, R9X41_07020, R9X41_14740, R9X41_16725, fabG, R9X41_18125.
23. (3R)-3-Hydroxytetradecanoyl-[acyl-carrier protein] => trans-Tetradec-2-enoyl-[acp]. (3R)-3-Hydroxytetradecanoyl-[acyl-carrier protein] <=> trans-Tetradec-2-enoyl-[acp] + H2O (R04568, EC 4.2.1.59). Catalysed by 3-hydroxyacyl-[acyl-carrier-protein] dehydratase: fabZ.
24. trans-Tetradec-2-enoyl-[acp] => Tetradecanoyl-[acp]. Tetradecanoyl-[acp] + NAD+ <=> trans-Tetradec-2-enoyl-[acp] + NADH + H+ (R04966, EC 1.3.1.9). Catalysed by enoyl-[acyl-carrier protein] reductase I: fabI. Alternatively: Tetradecanoyl-[acp] + NADP+ <=> trans-Tetradec-2-enoyl-[acp] + NADPH + H+ (R04967, EC 1.3.1.10). Catalysed by enoyl-[acyl-carrier protein] reductase I: fabI.
25. Tetradecanoyl-[acp] + Malonyl-[acyl-carrier protein] => 3-Oxohexadecanoyl-[acp]. Tetradecanoyl-[acp] + Malonyl-[acyl-carrier protein] <=> 3-Oxohexadecanoyl-[acp] + CO2 + Acyl-carrier protein (R04968, EC 2.3.1.179, 2.3.1.41). Catalysed by 3-oxoacyl-[acyl-carrier-protein] synthase I: R9X41_23630; 3-oxoacyl-[acyl-carrier-protein] synthase II: R9X41_00005, fabF.
26. 3-Oxohexadecanoyl-[acp] => (3R)-3-Hydroxypalmitoyl-[acyl-carrier protein]. (3R)-3-Hydroxypalmitoyl-[acyl-carrier protein] + NADP+ <=> 3-Oxohexadecanoyl-[acp] + NADPH + H+ (R04543, EC 1.1.1.100). Catalysed by 3-oxoacyl-[acyl-carrier protein] reductase: R9X41_00440, R9X41_03515, R9X41_07020, R9X41_14740, R9X41_16725, fabG, R9X41_18125.
27. (3R)-3-Hydroxypalmitoyl-[acyl-carrier protein] => trans-Hexadec-2-enoyl-[acp]. (3R)-3-Hydroxypalmitoyl-[acyl-carrier protein] <=> trans-Hexadec-2-enoyl-[acp] + H2O (R04544, EC 4.2.1.59). Catalysed by 3-hydroxyacyl-[acyl-carrier-protein] dehydratase: fabZ.
28. trans-Hexadec-2-enoyl-[acp] => Hexadecanoyl-[acp]. Hexadecanoyl-[acp] + NAD+ <=> trans-Hexadec-2-enoyl-[acp] + NADH + H+ (R04969, EC 1.3.1.9). Catalysed by enoyl-[acyl-carrier protein] reductase I: fabI. Alternatively: Hexadecanoyl-[acp] + NADP+ <=> trans-Hexadec-2-enoyl-[acp] + NADPH + H+ (R04970, EC 1.3.1.10). Catalysed by enoyl-[acyl-carrier protein] reductase I: fabI.

beta-Oxidation (module M00087, complete in this genome):
1. Palmitoyl-CoA => trans-Hexadec-2-enoyl-CoA. Palmitoyl-CoA + FAD <=> trans-Hexadec-2-enoyl-CoA + FADH2 (R01279, EC 1.3.8.7). Catalysed by acyl-CoA dehydrogenase: R9X41_01380, R9X41_06960, R9X41_09335, R9X41_15535, R9X41_21270.
2. trans-Hexadec-2-enoyl-CoA <=> (S)-3-Hydroxyhexadecanoyl-CoA. (S)-3-Hydroxyhexadecanoyl-CoA <=> trans-Hexadec-2-enoyl-CoA + H2O (R04738, EC 4.2.1.17). Catalysed by enoyl-CoA hydratase: R9X41_00475, R9X41_20815.
3. (S)-3-Hydroxyhexadecanoyl-CoA <=> 3-Oxopalmitoyl-CoA. (S)-3-Hydroxyhexadecanoyl-CoA + NAD+ <=> 3-Oxopalmitoyl-CoA + NADH + H+ (R04737, EC 1.1.1.35). Catalysed by 3-hydroxyacyl-CoA dehydrogenase: R9X41_05200.
4. 3-Oxopalmitoyl-CoA <=> Tetradecanoyl-CoA + Acetyl-CoA. Tetradecanoyl-CoA + Acetyl-CoA <=> CoA + 3-Oxopalmitoyl-CoA (R03991, EC 2.3.1.16). Catalysed by acetyl-CoA acyltransferase: R9X41_05205, R9X41_06935.
5. Tetradecanoyl-CoA => trans-Tetradec-2-enoyl-CoA. Tetradecanoyl-CoA + FAD <=> trans-Tetradec-2-enoyl-CoA + FADH2 (R03990, EC 1.3.8.7). Catalysed by acyl-CoA dehydrogenase: R9X41_01380, R9X41_06960, R9X41_09335, R9X41_15535, R9X41_21270.
6. trans-Tetradec-2-enoyl-CoA <=> (S)-3-Hydroxytetradecanoyl-CoA. (S)-3-Hydroxytetradecanoyl-CoA <=> trans-Tetradec-2-enoyl-CoA + H2O (R04740, EC 4.2.1.17). Catalysed by enoyl-CoA hydratase: R9X41_00475, R9X41_20815.
7. (S)-3-Hydroxytetradecanoyl-CoA <=> 3-Oxotetradecanoyl-CoA. (S)-3-Hydroxytetradecanoyl-CoA + NAD+ <=> 3-Oxotetradecanoyl-CoA + NADH (R04739, EC 1.1.1.35). Catalysed by 3-hydroxyacyl-CoA dehydrogenase: R9X41_05200.
8. 3-Oxotetradecanoyl-CoA <=> Lauroyl-CoA + Acetyl-CoA. Lauroyl-CoA + Acetyl-CoA <=> CoA + 3-Oxotetradecanoyl-CoA (R03858, EC 2.3.1.16). Catalysed by acetyl-CoA acyltransferase: R9X41_05205, R9X41_06935.
9. Lauroyl-CoA => 2-trans-Dodecenoyl-CoA. Lauroyl-CoA + FAD <=> 2-trans-Dodecenoyl-CoA + FADH2 (R03857, EC 1.3.8.7). Catalysed by acyl-CoA dehydrogenase: R9X41_01380, R9X41_06960, R9X41_09335, R9X41_15535, R9X41_21270.
10. 2-trans-Dodecenoyl-CoA <=> (S)-3-Hydroxydodecanoyl-CoA. (S)-3-Hydroxydodecanoyl-CoA <=> 2-trans-Dodecenoyl-CoA + H2O (R04170, EC 4.2.1.17). Catalysed by enoyl-CoA hydratase: R9X41_00475, R9X41_20815.
11. (S)-3-Hydroxydodecanoyl-CoA <=> 3-Oxododecanoyl-CoA. (S)-3-Hydroxydodecanoyl-CoA + NAD+ <=> 3-Oxododecanoyl-CoA + NADH + H+ (R04741, EC 1.1.1.35). Catalysed by 3-hydroxyacyl-CoA dehydrogenase: R9X41_05200.
12. 3-Oxododecanoyl-CoA <=> Decanoyl-CoA + Acetyl-CoA. Decanoyl-CoA + Acetyl-CoA <=> CoA + 3-Oxododecanoyl-CoA (R04742, EC 2.3.1.16). Catalysed by acetyl-CoA acyltransferase: R9X41_05205, R9X41_06935.
13. Decanoyl-CoA => trans-Dec-2-enoyl-CoA. Decanoyl-CoA + FAD <=> trans-Dec-2-enoyl-CoA + FADH2 (R04754, EC 1.3.8.7). Catalysed by acyl-CoA dehydrogenase: R9X41_01380, R9X41_06960, R9X41_09335, R9X41_15535, R9X41_21270.
14. trans-Dec-2-enoyl-CoA <=> (S)-Hydroxydecanoyl-CoA. (S)-Hydroxydecanoyl-CoA <=> trans-Dec-2-enoyl-CoA + H2O (R04744, EC 4.2.1.17). Catalysed by enoyl-CoA hydratase: R9X41_00475, R9X41_20815.
15. (S)-Hydroxydecanoyl-CoA <=> 3-Oxodecanoyl-CoA. (S)-Hydroxydecanoyl-CoA + NAD+ <=> 3-Oxodecanoyl-CoA + NADH + H+ (R04743, EC 1.1.1.35). Catalysed by 3-hydroxyacyl-CoA dehydrogenase: R9X41_05200.
16. 3-Oxodecanoyl-CoA <=> Octanoyl-CoA + Acetyl-CoA. Octanoyl-CoA + Acetyl-CoA <=> CoA + 3-Oxodecanoyl-CoA (R03778, EC 2.3.1.16). Catalysed by acetyl-CoA acyltransferase: R9X41_05205, R9X41_06935.
17. Octanoyl-CoA => trans-Oct-2-enoyl-CoA. Octanoyl-CoA + FAD <=> trans-Oct-2-enoyl-CoA + FADH2 (R03777, EC 1.3.8.7). Catalysed by acyl-CoA dehydrogenase: R9X41_01380, R9X41_06960, R9X41_09335, R9X41_15535, R9X41_21270.
18. trans-Oct-2-enoyl-CoA <=> (S)-3-Hydroxyoctanoyl-CoA. (S)-3-Hydroxyoctanoyl-CoA <=> trans-Oct-2-enoyl-CoA + H2O (R04746, EC 4.2.1.17). Catalysed by enoyl-CoA hydratase: R9X41_00475, R9X41_20815.
19. (S)-3-Hydroxyoctanoyl-CoA <=> 3-Oxooctanoyl-CoA. (S)-3-Hydroxyoctanoyl-CoA + NAD+ <=> 3-Oxooctanoyl-CoA + NADH + H+ (R04745, EC 1.1.1.35). Catalysed by 3-hydroxyacyl-CoA dehydrogenase: R9X41_05200.
20. 3-Oxooctanoyl-CoA <=> Hexanoyl-CoA + Acetyl-CoA. Hexanoyl-CoA + Acetyl-CoA <=> CoA + 3-Oxooctanoyl-CoA (R04747, EC 2.3.1.16). Catalysed by acetyl-CoA acyltransferase: R9X41_05205, R9X41_06935.
21. Hexanoyl-CoA => trans-Hex-2-enoyl-CoA. Hexanoyl-CoA + FAD <=> trans-Hex-2-enoyl-CoA + FADH2 (R04751, EC 1.3.8.1, 1.3.8.7). Catalysed by butyryl-CoA dehydrogenase: R9X41_17260; acyl-CoA dehydrogenase: R9X41_01380, R9X41_06960, R9X41_09335, R9X41_15535, R9X41_21270.
22. trans-Hex-2-enoyl-CoA <=> (S)-Hydroxyhexanoyl-CoA. (S)-Hydroxyhexanoyl-CoA <=> trans-Hex-2-enoyl-CoA + H2O (R04749, EC 4.2.1.17). Catalysed by enoyl-CoA hydratase: R9X41_00475, R9X41_20815.
23. (S)-Hydroxyhexanoyl-CoA <=> 3-Oxohexanoyl-CoA. (S)-Hydroxyhexanoyl-CoA + NAD+ <=> 3-Oxohexanoyl-CoA + NADH + H+ (R04748, EC 1.1.1.35). Catalysed by 3-hydroxyacyl-CoA dehydrogenase: R9X41_05200.
24. 3-Oxohexanoyl-CoA <=> Butanoyl-CoA + Acetyl-CoA. Acetyl-CoA + Butanoyl-CoA <=> CoA + 3-Oxohexanoyl-CoA (R01177, EC 2.3.1.16, 2.3.1.9). Catalysed by acetyl-CoA C-acetyltransferase: bktB (R9X41_01450), R9X41_04960, R9X41_05205, R9X41_06250, R9X41_06935.
25. Butanoyl-CoA <=> Crotonoyl-CoA. Butanoyl-CoA + FAD <=> FADH2 + Crotonoyl-CoA (R01175, EC 1.3.8.1, 1.3.8.7). Catalysed by butyryl-CoA dehydrogenase: R9X41_17260; acyl-CoA dehydrogenase: R9X41_01380, R9X41_06960, R9X41_09335, R9X41_15535, R9X41_21270.
26. Crotonoyl-CoA <=> (S)-3-Hydroxybutanoyl-CoA. (S)-3-Hydroxybutanoyl-CoA <=> Crotonoyl-CoA + H2O (R03026, EC 4.2.1.17). Catalysed by enoyl-CoA hydratase: R9X41_00475, R9X41_20815.
27. (S)-3-Hydroxybutanoyl-CoA <=> Acetoacetyl-CoA. (S)-3-Hydroxybutanoyl-CoA + NAD+ <=> Acetoacetyl-CoA + NADH + H+ (R01975, EC 1.1.1.35). Catalysed by 3-hydroxyacyl-CoA dehydrogenase: R9X41_05200.
28. Acetoacetyl-CoA <=> Acetyl-CoA. 2 Acetyl-CoA <=> CoA + Acetoacetyl-CoA (R00238, EC 2.3.1.16, 2.3.1.9). Catalysed by acetyl-CoA C-acetyltransferase: bktB, R9X41_04960, R9X41_05205, R9X41_06250, R9X41_06935.

Fatty acid biosynthesis, initiation (module M00082, complete in this genome):
1. Acetyl-CoA => Malonyl-CoA. ATP + Acetyl-CoA + HCO3- <=> ADP + Orthophosphate + Malonyl-CoA (R00742, EC 6.4.1.2). Catalysed by acetyl-CoA carboxylase, biotin carboxylase subunit: accC (R9X41_18765); acetyl-CoA carboxylase carboxyl transferase subunit alpha: R9X41_09785; acetyl-CoA carboxylase carboxyl transferase subunit beta: accD (R9X41_13270); acetyl-CoA carboxylase biotin carboxyl carrier protein: accB (R9X41_18770).
2. Malonyl-CoA => Malonyl-[acyl-carrier protein]. Malonyl-CoA + Acyl-carrier protein <=> CoA + Malonyl-[acyl-carrier protein] (R01626, EC 2.3.1.39). Catalysed by [acyl-carrier-protein] S-malonyltransferase: fabD (R9X41_17930).
3. From the substrate of step 1: Acetyl-CoA => Acetyl-[acyl-carrier protein]. Reaction R01624. No gene is listed for this step.
4. Acetyl-[acyl-carrier protein] + Malonyl-[acyl-carrier protein] => Acetoacetyl-[acp]. Reaction R04355 (R9X41_23630, R9X41_00005, fabF), as in step 1 of module M00083.
  Alternative to steps 3-4: Acetyl-CoA + Malonyl-[acyl-carrier protein] => Acetoacetyl-[acp]. Acetyl-CoA + Malonyl-[acyl-carrier protein] <=> Acetoacetyl-[acp] + CoA + CO2 (R10707, EC 2.3.1.180). Catalysed by 3-oxoacyl-[acyl-carrier-protein] synthase III: R9X41_03700, R9X41_17935.

Further reactions:
  Hexadecanoic acid => Palmitoyl-CoA. ATP + Hexadecanoic acid + CoA <=> AMP + Palmitoyl-CoA + Diphosphate (R01280, EC 6.2.1.3). Catalysed by long-chain-fatty-acid---CoA ligase: R9X41_00675, R9X41_20770, R9X41_23030.
  Hexadecanoyl-[acp] => 3-Oxostearoyl-[acp]. Hexadecanoyl-[acp] + Malonyl-[acyl-carrier protein] <=> 3-Oxostearoyl-[acp] + Acyl-carrier protein + CO2 (R07762, EC 2.3.1.179, 2.3.1.41). Catalysed by 3-oxoacyl-[acyl-carrier-protein] synthase I: R9X41_23630; 3-oxoacyl-[acyl-carrier-protein] synthase II: R9X41_00005, fabF.
  3-Oxostearoyl-[acp] => (3R)-3-Hydroxyoctadecanoyl-[acyl-carrier protein]. 3-Oxostearoyl-[acp] + NADPH + H+ <=> (3R)-3-Hydroxyoctadecanoyl-[acyl-carrier protein] + NADP+ (R07763, EC 1.1.1.100). Catalysed by 3-oxoacyl-[acyl-carrier protein] reductase: R9X41_00440, R9X41_03515, R9X41_07020, R9X41_14740, R9X41_16725, fabG, R9X41_18125.
  (3R)-3-Hydroxyoctadecanoyl-[acyl-carrier protein] => (2E)-Octadecenoyl-[acp]. (3R)-3-Hydroxyoctadecanoyl-[acyl-carrier protein] <=> (2E)-Octadecenoyl-[acp] + H2O (R07764, EC 2.3.1.-, 4.2.1.-). Catalysed by 3-hydroxyacyl-[acyl-carrier-protein] dehydratase: fabZ.
  (2E)-Octadecenoyl-[acp] => Octadecanoyl-[acyl-carrier protein]. (2E)-Octadecenoyl-[acp] + NADH + H+ <=> Octadecanoyl-[acyl-carrier protein] + NAD+ (R07765, EC 1.3.1.9). Catalysed by enoyl-[acyl-carrier protein] reductase I: fabI.
  Links Stearoyl-CoA and Oleoyl-CoA. Stearoyl-CoA + 2 Ferrocytochrome b5 + Oxygen + 2 H+ <=> Oleoyl-CoA + 2 Ferricytochrome b5 + 2 H2O (R02222, EC 1.14.19.1). Catalysed by stearoyl-CoA desaturase (Delta-9 desaturase): R9X41_16295.

Modules complete in this genome:
  beta-Oxidation, acyl-CoA synthesis (M00086)
  Fatty acid biosynthesis, initiation (M00082)
  Fatty acid biosynthesis, elongation (M00083)
  beta-Oxidation (M00087)
